Stanieria-Cyanosphaera (paromita98/RECONSTRUCTION-OF-GENOME-SCALE-METABOLIC-MODEL): (S)-propane-1,2-diol degradation
Organism: Stanieria cyanosphaera
18 reactions and 4 genes.

reaction | equation | compartment | EC | gene rule | PMID
Ethanol:NAD+ oxidoreductase | NAD + Ethanol <=> H+ + NADH + Acetaldehyde | cytosol | 1.1.1.1 | NC_019748_1_3754520_3757081 or NC_019748_1_3991164_3990058 | -
Glycerol:NAD+ oxidoreductase | NAD + Glycerol <=> H+ + NADH + D-Glyceraldehyde | cytosol | 1.1.1.1 | NC_019748_1_3754520_3757081 or NC_019748_1_3991164_3990058 or NC_019748_1_95174_94347 | -
Retinol:NAD+ oxidoreductase | NAD + Retinol <=> H+ + NADH + Retinal | cytosol | 1.1.1.1 | NC_019748_1_3754520_3757081 or NC_019748_1_3991164_3990058 | -
Propane-1,3-diol:NAD+ 1-oxidoreductase | H+ + NADH + Propanal <=> NAD + Optal | cytosol | 1.1.1.1 | NC_019748_1_3754520_3757081 or NC_019748_1_3991164_3990058 | -
Phenylethylalcohol:NAD+ oxidoreductase | NAD + 2-phenylethanol <=> H+ + NADH + alpha-Tolualdehyde | cytosol | 1.1.1.1 | NC_019748_1_3754520_3757081 or NC_019748_1_3991164_3990058 | -
ATP:branched-chain-fatty-acid 1-phosphotransferase | H+ + ATP + Isobutyrate <=> ADP + 2-Methylpropionyl phosphate | cytosol | 2.7.2.7, 2.7.2.1, 2.7.2.15, 2.7.2.14 | NC_019748_1_1037793_1036585 | -
4-Hydroxyphenylethanol:NAD+ oxidoreductase | NAD + Tyrosol <=> H+ + NADH + 4-Hydroxyphenylacetaldehyde | cytosol | 1.1.1.1 | NC_019748_1_3754520_3757081 or NC_019748_1_3991164_3990058 | -
rxn03282 | NAD + 5beta-Cholestane-3alpha,7alpha,26-triol <=> H+ + NADH + 3alpha,7alpha-Dihydroxy-5beta-cholestan-26-al | cytosol | 1.1.1.1 | NC_019748_1_3754520_3757081 or NC_019748_1_3991164_3990058 | -
3,4-Dihydroxyphenylethyleneglycol:NAD+ oxidoreductase | NAD + 3,4-Dihydroxyphenylethyleneglycol <=> H+ + NADH + 3,4-Dihydroxymandelaldehyde | cytosol | 1.1.1.1 | NC_019748_1_3754520_3757081 or NC_019748_1_3991164_3990058 | -
3-Methylbutanol:NAD(P) oxidoreductase | NAD + Isoamyl alcohol <=> H+ + NADH + 3-Methylbutanal | cytosol | 1.1.1.1 | NC_019748_1_3754520_3757081 or NC_019748_1_3991164_3990058 | -
1-hydroxymethylnaphthalene:NAD+ oxidoreductase | NAD + 1-Naphthalenemethanol <=> H+ + NADH + 1-Naphthaldehyde | cytosol | 1.1.1.1 | NC_019748_1_3754520_3757081 or NC_019748_1_3991164_3990058 | -
(2-naphthyl)methanol:NAD+ oxidoreductase | NAD + (2-Naphthyl)methanol <=> H+ + NADH + 2-Naphthaldehyde | cytosol | 1.1.1.1 | NC_019748_1_3754520_3757081 or NC_019748_1_3991164_3990058 | -
Trichloroethanol:NAD+ oxidoreductase | H+ + NADH + Chloral hydrate => H2O + NAD + Trichloroethanol | cytosol | 1.1.1.1 | NC_019748_1_3754520_3757081 or NC_019748_1_3991164_3990058 | -
alcophosphamide:NAD+ oxidoreductase | H+ + NADH + Aldophosphamide <=> NAD + Alcophosphamide | cytosol | 1.1.1.1 | NC_019748_1_3754520_3757081 or NC_019748_1_3991164_3990058 | -
2-phenyl-1,3-propanediol monocarbamate:NAD+ oxidoreductase | NAD + 2-Phenyl-1,3-propanediol monocarbamate <=> H+ + NADH + 3-Carbamoyl-2-phenylpropionaldehyde | cytosol | 1.1.1.1 | NC_019748_1_3754520_3757081 or NC_019748_1_3991164_3990058 | -
4-hydroxy-5-phenyltetrahydro-1,3-oxazin-2-one:NAD+ oxidoreductase | NAD + 4-Hydroxy-5-phenyltetrahydro-1,3-oxazin-2-one <=> H+ + NADH + 5-Phenyl-1,3-oxazinane-2,4-dione | cytosol | 1.1.1.1 | NC_019748_1_3754520_3757081 or NC_019748_1_3991164_3990058 | -
trans-3-Chloro-2-propene-1-ol:NAD+ oxidoreductase | NAD + trans-3-Chloro-2-propene-1-ol <=> H+ + NADH + 3-Chloroallyl aldehyde | cytosol | 1.1.1.1 | NC_019748_1_3754520_3757081 or NC_019748_1_3991164_3990058 | -
cis-3-Chloro-2-propene-1-ol:NAD+ oxidoreductase | NAD + cis-3-Chloro-2-propene-1-ol <=> H+ + NADH + cis-3-Chloroallyl aldehyde | cytosol | 1.1.1.1 | NC_019748_1_3754520_3757081 or NC_019748_1_3991164_3990058 | -

Genes: NC_019748_1_3754520_3757081, NC_019748_1_3991164_3990058, NC_019748_1_95174_94347, NC_019748_1_1037793_1036585